Biosynthesis of nucleotide sugars - Caproiciproducens sp. NJN-50
KEGG pathway capr01250
Organism: Caproiciproducens sp. NJN-50 (Prokaryotes > Bacteria > Clostridia > Caproiciproducens)
Genes are placed on KEGG's reference pathway by orthology. The organism may not use every step.
Only part of this genome's gene assignments is listed here.
Class: Pathway map

UDP-MurNAc biosynthesis, Fru-6P => UDP-MurNAc (module M00995, complete in this genome):
1. D-Fructose 6-phosphate => D-Glucosamine 6-phosphate. L-Glutamine + D-Fructose 6-phosphate <=> L-Glutamate + D-Glucosamine 6-phosphate (R00768, EC 2.6.1.16). Catalysed by glutamine---fructose-6-phosphate transaminase (isomerizing): glmS (EQM14_04290), glmS (EQM14_07930).
2. D-Glucosamine 6-phosphate => alpha-D-Glucosamine 1-phosphate. alpha-D-Glucosamine 1-phosphate <=> D-Glucosamine 6-phosphate (R02060, EC 5.4.2.10). Catalysed by phosphoglucosamine mutase: EQM14_12795.
3. alpha-D-Glucosamine 1-phosphate => N-Acetyl-alpha-D-glucosamine 1-phosphate. Acetyl-CoA + alpha-D-Glucosamine 1-phosphate <=> CoA + N-Acetyl-alpha-D-glucosamine 1-phosphate (R05332, EC 2.3.1.157). Catalysed by bifunctional UDP-N-acetylglucosamine pyrophosphorylase / glucosamine-1-phosphate N-acetyltransferase: EQM14_03030, EQM14_15165.
4. N-Acetyl-alpha-D-glucosamine 1-phosphate => UDP-N-acetyl-alpha-D-glucosamine. UTP + N-Acetyl-alpha-D-glucosamine 1-phosphate <=> Diphosphate + UDP-N-acetyl-alpha-D-glucosamine (R00416, EC 2.7.7.23). Catalysed by bifunctional UDP-N-acetylglucosamine pyrophosphorylase / glucosamine-1-phosphate N-acetyltransferase: EQM14_03030, EQM14_15165.
5. UDP-N-acetyl-alpha-D-glucosamine => UDP-N-acetyl-3-(1-carboxyvinyl)-D-glucosamine. Phosphoenolpyruvate + UDP-N-acetyl-alpha-D-glucosamine <=> UDP-N-acetyl-3-(1-carboxyvinyl)-D-glucosamine + Orthophosphate (R00660, EC 2.5.1.7). Catalysed by UDP-N-acetylglucosamine 1-carboxyvinyltransferase: EQM14_07805, murA (EQM14_10400).
6. UDP-N-acetyl-3-(1-carboxyvinyl)-D-glucosamine => UDP-N-acetylmuramate. UDP-N-acetylmuramate + NAD+ <=> UDP-N-acetyl-3-(1-carboxyvinyl)-D-glucosamine + NADH + H+ (R03191, EC 1.3.1.98). Catalysed by UDP-N-acetylmuramate dehydrogenase: murB (EQM14_05550). Alternatively: UDP-N-acetylmuramate + NADP+ <=> UDP-N-acetyl-3-(1-carboxyvinyl)-D-glucosamine + NADPH + H+ (R03192, EC 1.3.1.98). Catalysed by UDP-N-acetylmuramate dehydrogenase: murB.

dTDP-L-Rha biosynthesis, Glc-1P => dTDP-L-Rha (module M00793, complete in this genome):
1. D-Glucose 1-phosphate => dTDP-glucose. dTTP + D-Glucose 1-phosphate <=> Diphosphate + dTDP-glucose (R02328, EC 2.7.7.24). Catalysed by glucose-1-phosphate thymidylyltransferase: rfbA (EQM14_10125).
2. dTDP-glucose => dTDP-4-oxo-6-deoxy-D-glucose. dTDP-glucose <=> dTDP-4-oxo-6-deoxy-D-glucose + H2O (R06513, EC 4.2.1.46). Catalysed by dTDP-glucose 4,6-dehydratase: rfbB (EQM14_10135).
3. dTDP-4-oxo-6-deoxy-D-glucose <=> dTDP-4-dehydro-beta-L-rhamnose (R06514, EC 5.1.3.13). Catalysed by dTDP-4-dehydrorhamnose 3,5-epimerase: rfbC (EQM14_10130).
4. dTDP-4-dehydro-beta-L-rhamnose => dTDP-L-rhamnose. dTDP-L-rhamnose + NADP+ <=> dTDP-4-dehydro-beta-L-rhamnose + NADPH + H+ (R02777, EC 1.1.1.133). Catalysed by dTDP-4-dehydrorhamnose reductase: rfbD (EQM14_10140).

UDP-ManNAc3NAcA biosynthesis, UDP-GlcNAc => UDP-ManNAc3NAcA (module M01035, complete in this genome):
1. UDP-N-acetyl-alpha-D-glucosamine => UDP-N-acetyl-2-amino-2-deoxy-D-glucuronate. UDP-N-acetyl-alpha-D-glucosamine + 2 NAD+ + H2O <=> UDP-N-acetyl-2-amino-2-deoxy-D-glucuronate + 2 NADH + 2 H+ (R00421, EC 1.1.1.136). Catalysed by UDP-N-acetyl-D-glucosamine dehydrogenase: EQM14_12880.
2. UDP-N-acetyl-2-amino-2-deoxy-D-glucuronate => UDP-2-acetamido-2-deoxy-alpha-D-ribo-hex-3-uluronate. UDP-N-acetyl-2-amino-2-deoxy-D-glucuronate + NAD+ <=> UDP-2-acetamido-2-deoxy-alpha-D-ribo-hex-3-uluronate + NADH + H+ (R10140, EC 1.1.1.335). Catalysed by UDP-N-acetyl-2-amino-2-deoxyglucuronate dehydrogenase: EQM14_12870.
3. UDP-2-acetamido-2-deoxy-alpha-D-ribo-hex-3-uluronate => UDP-2-acetamido-3-amino-2,3-dideoxy-alpha-D-glucuronate. Reaction R10141.
4. UDP-2-acetamido-3-amino-2,3-dideoxy-alpha-D-glucuronate => UDP-2,3-diacetamido-2,3-dideoxy-alpha-D-glucuronate. Acetyl-CoA + UDP-2-acetamido-3-amino-2,3-dideoxy-alpha-D-glucuronate <=> CoA + UDP-2,3-diacetamido-2,3-dideoxy-alpha-D-glucuronate (R10100, EC 2.3.1.201). Catalysed by UDP-2-acetamido-3-amino-2,3-dideoxy-glucuronate N-acetyltransferase: EQM14_12890.
5. UDP-2,3-diacetamido-2,3-dideoxy-alpha-D-glucuronate <=> UDP-2,3-diacetamido-2,3-dideoxy-alpha-D-mannuronate (R09600, EC 5.1.3.23). Catalysed by UDP-GlcNAc3NAcA epimerase: EQM14_12865.

UDP-Glc biosynthesis, Glc => UDP-Glc (module M00549, complete in this genome):
1. alpha-D-Glucose => alpha-D-Glucose 6-phosphate. ATP + alpha-D-Glucose <=> ADP + alpha-D-Glucose 6-phosphate (R01786, EC 2.7.1.2). Catalysed by glucokinase: EQM14_11180.
2. alpha-D-Glucose 6-phosphate => D-Glucose 1-phosphate. D-Glucose 1-phosphate <=> alpha-D-Glucose 6-phosphate (R00959, EC 5.4.2.2). Catalysed by phosphoglucomutase: EQM14_15855.
3. D-Glucose 1-phosphate => UDP-glucose. UTP + D-Glucose 1-phosphate <=> Diphosphate + UDP-glucose (R00289, EC 2.7.7.9). Catalysed by UTP--glucose-1-phosphate uridylyltransferase: EQM14_11705.

GDP-D-Rha4N biosynthesis, Fru-6P => GDP-D-Rha4N (module M01006, partly present):
1. D-Fructose 6-phosphate <=> D-Mannose 6-phosphate. D-Mannose 6-phosphate <=> D-Fructose 6-phosphate (R00772, EC 5.3.1.8). Catalysed by mannose-6-phosphate isomerase: EQM14_15415.
2. D-Mannose 6-phosphate => D-Mannose 1-phosphate. Reaction R01818.
3. D-Mannose 1-phosphate => GDP-mannose. GTP + D-Mannose 1-phosphate <=> Diphosphate + GDP-mannose (R00885, EC 2.7.7.13). Catalysed by mannose-1-phosphate guanylyltransferase: EQM14_09730, EQM14_11535; mannose-1-phosphate guanylyltransferase: EQM14_05070.
4. GDP-mannose => GDP-4-dehydro-6-deoxy-D-mannose. Reaction R00888.
5. GDP-4-dehydro-6-deoxy-D-mannose => GDP-4-amino-4,6-dideoxy-alpha-D-mannose. GDP-4-amino-4,6-dideoxy-alpha-D-mannose + 2-Oxoglutarate <=> GDP-4-dehydro-6-deoxy-D-mannose + L-Glutamate (R10460, EC 2.6.1.102). Catalysed by perosamine synthetase: EQM14_03355.

Further reactions:
N,N'-Diacetyllegionaminate => CMP-N,N'-diacetyllegionaminate. CTP + N,N'-Diacetyllegionaminate <=> CMP-N,N'-diacetyllegionaminate + Diphosphate (R10182, EC 2.7.7.82). Catalysed by CMP-N,N'-diacetyllegionaminic acid synthase: EQM14_03330.
UDP-glucose <=> UDP-alpha-D-galactose (R00291, EC 5.1.3.2). Catalysed by UDP-glucose 4-epimerase: galE (EQM14_15805).
D-Glucose 1-phosphate => ADP-glucose. ATP + D-Glucose 1-phosphate <=> Diphosphate + ADP-glucose (R00948, EC 2.7.7.27). Catalysed by glucose-1-phosphate adenylyltransferase: EQM14_05080, glgD (EQM14_05085).
alpha-D-Glucose 6-phosphate <=> D-Fructose 6-phosphate (R13199, EC 5.3.1.9). Catalysed by glucose-6-phosphate isomerase: EQM14_04640, EQM14_06210.
D-Fructose => D-Fructose 6-phosphate. ATP + D-Fructose <=> ADP + D-Fructose 6-phosphate (R00760, EC 2.7.1.4). Catalysed by fructokinase: EQM14_11360.

Modules complete in this genome:
UDP-Glc biosynthesis, Glc => UDP-Glc (M00549)
dTDP-L-Rha biosynthesis, Glc-1P => dTDP-L-Rha (M00793)
UDP-GlcNAc biosynthesis, prokaryotes, Fru-6P => UDP-GlcNAc (M00909)
UDP-MurNAc biosynthesis, Fru-6P => UDP-MurNAc (M00995)
UDP-ManNAc3NAcA biosynthesis, UDP-GlcNAc => UDP-ManNAc3NAcA (M01035)
